A KEGG organism pathway
Organism: Ruminococcus torques (Prokaryotes > Bacteria > Clostridia > Mediterraneibacter)
Derived from the reference map by orthology, which does not show that the pathway is active here.

[Reaction sequence 1]
Step 1: D-Fructose 6-phosphate => D-Glucosamine 6-phosphate. L-Glutamine + D-Fructose 6-phosphate <=> L-Glutamate + D-Glucosamine 6-phosphate (R00768, EC 2.6.1.16). Catalysed by glutamine---fructose-6-phosphate transaminase (isomerizing): RTO_15290.
Step 2: D-Glucosamine 6-phosphate => alpha-D-Glucosamine 1-phosphate. alpha-D-Glucosamine 1-phosphate <=> D-Glucosamine 6-phosphate (R02060, EC 5.4.2.10). Catalysed by phosphoglucosamine mutase: RTO_14240.
Step 3: alpha-D-Glucosamine 1-phosphate => N-Acetyl-alpha-D-glucosamine 1-phosphate. Acetyl-CoA + alpha-D-Glucosamine 1-phosphate <=> CoA + N-Acetyl-alpha-D-glucosamine 1-phosphate (R05332, EC 2.3.1.157). Catalysed by bifunctional UDP-N-acetylglucosamine pyrophosphorylase / glucosamine-1-phosphate N-acetyltransferase: RTO_26990.
Step 4: N-Acetyl-alpha-D-glucosamine 1-phosphate => UDP-N-acetyl-alpha-D-glucosamine. UTP + N-Acetyl-alpha-D-glucosamine 1-phosphate <=> Diphosphate + UDP-N-acetyl-alpha-D-glucosamine (R00416, EC 2.7.7.23). Catalysed by bifunctional UDP-N-acetylglucosamine pyrophosphorylase / glucosamine-1-phosphate N-acetyltransferase: RTO_26990.
Step 5: UDP-N-acetyl-alpha-D-glucosamine => UDP-N-acetyl-3-(1-carboxyvinyl)-D-glucosamine. Phosphoenolpyruvate + UDP-N-acetyl-alpha-D-glucosamine <=> UDP-N-acetyl-3-(1-carboxyvinyl)-D-glucosamine + Orthophosphate (R00660, EC 2.5.1.7). Catalysed by UDP-N-acetylglucosamine 1-carboxyvinyltransferase: RTO_30290.
Step 6: UDP-N-acetyl-3-(1-carboxyvinyl)-D-glucosamine => UDP-N-acetylmuramate. UDP-N-acetylmuramate + NAD+ <=> UDP-N-acetyl-3-(1-carboxyvinyl)-D-glucosamine + NADH + H+ (R03191, EC 1.3.1.98). Catalysed by UDP-N-acetylmuramate dehydrogenase: RTO_14280. Alternatively: UDP-N-acetylmuramate + NADP+ <=> UDP-N-acetyl-3-(1-carboxyvinyl)-D-glucosamine + NADPH + H+ (R03192, EC 1.3.1.98). Catalysed by UDP-N-acetylmuramate dehydrogenase: RTO_14280.

[Reaction sequence 2]
Step 1: D-Glucose 1-phosphate => dTDP-glucose. dTTP + D-Glucose 1-phosphate <=> Diphosphate + dTDP-glucose (R02328, EC 2.7.7.24). Catalysed by glucose-1-phosphate thymidylyltransferase: RTO_27070.
Step 2: dTDP-glucose => dTDP-4-oxo-6-deoxy-D-glucose. dTDP-glucose <=> dTDP-4-oxo-6-deoxy-D-glucose + H2O (R06513, EC 4.2.1.46). Catalysed by dTDP-glucose 4,6-dehydratase: RTO_27080.
Step 3: dTDP-4-oxo-6-deoxy-D-glucose <=> dTDP-4-dehydro-beta-L-rhamnose (R06514, EC 5.1.3.13). Catalysed by dTDP-4-dehydrorhamnose 3,5-epimerase: RTO_27100.
Step 4: dTDP-4-dehydro-beta-L-rhamnose => dTDP-L-rhamnose. dTDP-L-rhamnose + NADP+ <=> dTDP-4-dehydro-beta-L-rhamnose + NADPH + H+ (R02777, EC 1.1.1.133). Catalysed by dTDP-4-dehydrorhamnose reductase: RTO_20670, RTO_27090.

[Reaction sequence 3]
Step 1: alpha-D-Galactose => alpha-D-Galactose 1-phosphate. ATP + alpha-D-Galactose <=> ADP + alpha-D-Galactose 1-phosphate (R01092, EC 2.7.1.6). Catalysed by galactokinase: RTO_17780.
Step 2: alpha-D-Galactose 1-phosphate => UDP-alpha-D-galactose. UDP-glucose + alpha-D-Galactose 1-phosphate <=> D-Glucose 1-phosphate + UDP-alpha-D-galactose (R00955, EC 2.7.7.12). Catalysed by UDPglucose--hexose-1-phosphate uridylyltransferase: RTO_17770.

[Reaction sequence 4]
Step 1: UDP-glucose <=> UDP-alpha-D-galactose (R00291, EC 5.1.3.2). Catalysed by UDP-glucose 4-epimerase: RTO_26890.
Step 2: UDP-alpha-D-galactose <=> UDP-alpha-D-galactofuranose (R00505, EC 5.4.99.9). Catalysed by UDP-galactopyranose mutase: RTO_22190.

[Reaction sequence 5]
Step 1: L-Fucose => L-Fucose 1-phosphate. ATP + L-Fucose <=> ADP + L-Fucose 1-phosphate (R03161, EC 2.7.1.52). Catalysed by fucokinase / fucose-1-phosphate guanylyltransferase: RTO_22660.
Step 2: L-Fucose 1-phosphate => GDP-L-fucose. GTP + L-Fucose 1-phosphate <=> Diphosphate + GDP-L-fucose (R01951, EC 2.7.7.30). Catalysed by fucokinase / fucose-1-phosphate guanylyltransferase: RTO_22660.

[Reaction sequence 6 (genes listed for only part of it)]
Step 1: alpha-D-Glucose => alpha-D-Glucose 6-phosphate. ATP + alpha-D-Glucose <=> ADP + alpha-D-Glucose 6-phosphate (R01786, EC 2.7.1.2). Catalysed by glucokinase: RTO_25380.
Step 2: alpha-D-Glucose 6-phosphate => D-Glucose 1-phosphate. D-Glucose 1-phosphate <=> alpha-D-Glucose 6-phosphate (R00959, EC 5.4.2.2). Catalysed by phosphoglucomutase: RTO_29940.
Step 3: D-Glucose 1-phosphate => UDP-glucose. Reaction R00289. No gene is listed for this step.

[Reaction sequence 7 (genes listed for only part of it)]
Step 1: UDP-glucose => UDP-glucuronate. UDP-glucose + H2O + 2 NAD+ <=> UDP-glucuronate + 2 NADH + 2 H+ (R00286, EC 1.1.1.22). Catalysed by UDPglucose 6-dehydrogenase: RTO_19030.
Step 2: UDP-glucuronate => UDP-D-xylose. UDP-glucuronate <=> UDP-D-xylose + CO2 (R01384, EC 4.1.1.35). Catalysed by UDP-glucuronate decarboxylase: RTO_08210.
Step 3: UDP-D-xylose <=> UDP-L-arabinose. Reaction R01473. No gene is listed for this step.

[Further reactions]
* D-glycero-alpha-D-manno-Heptose 7-phosphate => D-glycero-alpha-D-manno-Heptose 1,7-bisphosphate. D-glycero-alpha-D-manno-Heptose 7-phosphate + ATP <=> D-glycero-alpha-D-manno-Heptose 1,7-bisphosphate + ADP (R09770, EC 2.7.1.168). Catalysed by D-glycero-alpha-D-manno-heptose-7-phosphate kinase: RTO_07330.
* D-Glucose 1-phosphate => ADP-glucose. ATP + D-Glucose 1-phosphate <=> Diphosphate + ADP-glucose (R00948, EC 2.7.7.27). Catalysed by glucose-1-phosphate adenylyltransferase: RTO_03450, RTO_03460, RTO_14710, RTO_14720.
* alpha-D-Glucose 6-phosphate <=> D-Fructose 6-phosphate (R13199, EC 5.3.1.9). Catalysed by glucose-6-phosphate isomerase: RTO_18990.
* UDP-L-arabinose <=> UDP-L-arabinofuranose (R09009, EC 5.4.99.9). Catalysed by UDP-galactopyranose mutase: RTO_22190.
* D-Fructose => D-Fructose 6-phosphate. ATP + D-Fructose <=> ADP + D-Fructose 6-phosphate (R00760, EC 2.7.1.4). Catalysed by fructokinase: RTO_06830, RTO_29460.

This pathway is Biosynthesis of nucleotide sugars - Ruminococcus torques.
KEGG pathway rto01250
Class: Pathway map

[Modules complete in this genome]
* UDP-Gal biosynthesis, Gal => UDP-Gal (M00554)
* dTDP-L-Rha biosynthesis, Glc-1P => dTDP-L-Rha (M00793)
* UDP-GlcNAc biosynthesis, prokaryotes, Fru-6P => UDP-GlcNAc (M00909)
* UDP-MurNAc biosynthesis, Fru-6P => UDP-MurNAc (M00995)
* UDP-Galf biosynthesis, UDP-Glc => UDP-Galf (M01004)
* GDP-L-Fuc biosynthesis, L-Fuc => GDP-L-Fuc (M01001)
